Drug metabolism in Homo sapiens (part 2 of 4)
Subsystem of blankName (saracardoso/Metabolic_Models), a genome-scale metabolic model of Homo sapiens. It holds 572 reactions and 55 genes.

- 3-alpha-iso-pravastatin [cytosol] <-> 3-alpha-iso-pravastatin [extracellular]. 3-alpha-iso-pravastatin exit into portal blood, no gene assigned. PMID 11192473.
- pravastatin -> 6-epipravastatin in the cytosol. isomerization of pravastatin to 6-epi-pravastatin in hepatocytes, no gene assigned. PMID 9929499, 1680649, 11192473, 9804052. Closed in the default model.
- ATP [cytosol] + H2O [cytosol] + 6-epipravastatin [cytosol] -> ADP [cytosol] + H+ [cytosol] + Pi [cytosol] + 6-epipravastatin [extracellular]. efflux of 6-epipravastatin into bile, encoded by ABCC2 or ABCB11 or ABCG2. PMID 16714062, 17177112. Closed in the default model.
- 6-epipravastatin [cytosol] <-> 6-epipravastatin [extracellular]. 6-epi-pravastatin exit into portal blood, no gene assigned. PMID 11192473.
- ATP [cytosol] + H2O [cytosol] + pravastatin [cytosol] -> ADP [cytosol] + H+ [cytosol] + Pi [cytosol] + pravastatin [extracellular]. pravastatin efflux into lumen for excretion into feces, encoded by ABCC2 or ABCG2. PMID 17177112. Closed in the default model.
- H+ [extracellular] + pravastatin [extracellular] -> H+ [cytosol] + pravastatin [cytosol]. uptake of pravastatin by enterocytes via proton coupled mechanism, no gene assigned. PMID 11192473, 1680649, 11192473. Closed in the default model.
- pravastatin [cytosol] -> pravastatin [extracellular]. pravastatin exit into portal blood, no gene assigned. PMID 11192473. Closed in the default model.
- pravastatin [cytosol] <-> pravastatin [endoplasmic reticulum]. PVSitr, no gene assigned.
- H+ + 2 NADPH + 2 O2 + pravastatin -> 2 H2O + 2 NADP+ + 3'-alpha,5'beta-dihydroxy-pravastatin / 3'-alpha5'beta6'beta-trihydroxy pravastatin in the endoplasmic reticulum. conversion of pravastatin to 3-alpha-5-beta-dihydroxy pravastatin in entercoytes (EC 1.14.13.-), encoded by CYP3A4. PMID 9929499, 1680649, 9804052, 11192473. Closed in the default model.
- 3'-alpha,5'beta-dihydroxy-pravastatin / 3'-alpha5'beta6'beta-trihydroxy pravastatin [endoplasmic reticulum] -> 3'-alpha,5'beta-dihydroxy-pravastatin / 3'-alpha5'beta6'beta-trihydroxy pravastatin [cytosol]. 35DHPVSitr, no gene assigned. Closed in the default model.
- 3'-alpha,5'beta-dihydroxy-pravastatin / 3'-alpha5'beta6'beta-trihydroxy pravastatin [cytosol] <-> 3'-alpha,5'beta-dihydroxy-pravastatin / 3'-alpha5'beta6'beta-trihydroxy pravastatin [extracellular]. 3-alpha-5-beta-dihydroxy pravastatin exit into portal blood, no gene assigned. PMID 11192473.
- H+ + NADPH + O2 + pravastatin -> H2O + NADP+ + 3'-S-hydroxy-pravastatin in the endoplasmic reticulum. oxidation of pravastatin to 3-hydroxy pravastatin in hepatocytes (EC 1.14.13.-, 1.14.13.30), encoded by CYP3A4 or CYP4F2 or CYP4F3. PMID 9929499, 1680649, 9804052, 11192473. Closed in the default model.
- 3'-S-hydroxy-pravastatin [endoplasmic reticulum] -> 3'-S-hydroxy-pravastatin [cytosol]. 3HPVSitr, no gene assigned. Closed in the default model.
- ATP [cytosol] + H2O [cytosol] + 3'-S-hydroxy-pravastatin [cytosol] -> ADP [cytosol] + H+ [cytosol] + Pi [cytosol] + 3'-S-hydroxy-pravastatin [extracellular]. efflux of 3-S-hydroxy-pravastatin into bile, encoded by ABCC2 or ABCB11 or ABCG2. PMID 16714062, 17177112. Closed in the default model.
- 3'-S-hydroxy-pravastatin [cytosol] -> 3'-S-hydroxy-pravastatin [extracellular]. 3-hydroxy pravastatin exit into portal blood, no gene assigned. PMID 11192473. Closed in the default model.
- ATP + CoA + 3'-S-hydroxy-pravastatin -> AMP + PPi + 3'-S-hydroxy-pravastatin-CoA in the cytosol. 3HPVSCOAhc, no gene assigned.
- 3'-S-hydroxy-pravastatin-CoA [mitochondria] <-> 3'-S-hydroxy-pravastatin-CoA [cytosol]. 3HPVSCOAitm, no gene assigned.
- 3'-S-hydroxy-pravastatin-CoA [cytosol] <-> 3'-S-hydroxy-pravastatin-CoA [peroxisome]. 3HPVSCOAitx, no gene assigned.
- 2 CoA + 2 H2O + 2 NAD+ + O2 + 3'-S-hydroxy-pravastatin-CoA -> 2 acetyl-CoA + 2 H+ + 2 H2O2 + 2 NADH + 3'-S-hydroxy-pravastatin-tetranor-CoA in the peroxisome. beta oxidation of 3-S-hydroxy-pravastatin-CoA to tetranor-CoA in hepatocytes, peroxisomes (EC 1.3.3.6, 4.2.1.17, 1.1.1.35, 2.3.1.16), encoded by ACAA1 or EHHADH or HSD17B4 or ACOX1. PMID 1680649.
- 6 H+ + NADPH + 5 SAH + pravastatin -> 2 H2O + NADP+ + 5 SAM + desacyl dehydro-pravastatin in the endoplasmic reticulum. oxidation of pravastatin to desacyl pravastatin in hepatocytes (EC 1.14.13.-), encoded by CYP3A4. PMID 9929499, 1680649, 9804052, 11192474.
- desacyl dehydro-pravastatin [endoplasmic reticulum] <-> desacyl dehydro-pravastatin [cytosol]. DSPVSitr, no gene assigned.
- ATP [cytosol] + H2O [cytosol] + desacyl dehydro-pravastatin [cytosol] -> ADP [cytosol] + H+ [cytosol] + Pi [cytosol] + desacyl dehydro-pravastatin [extracellular]. efflux of desacyl dehydro-pravastatin into bile, encoded by ABCC2 or ABCB11 or ABCG2. PMID 16714062, 17177112. Closed in the default model.
- desacyl dehydro-pravastatin [cytosol] <-> desacyl dehydro-pravastatin [extracellular]. exit of desacyl dehydro-pravastatin into hepatic vein, no gene assigned. PMID 1680649, 11192473, 9804052, 16714062, 18563955.
- UDP-glucuronate + pravastatin -> H+ + UDP + pravastatin glucuronide in the endoplasmic reticulum. glucuronidation of pravastatin in hepatocytes, no gene assigned. PMID 1680649, 11950779. Closed in the default model.
- pravastatin glucuronide [endoplasmic reticulum] -> pravastatin glucuronide [cytosol]. PVSGLUCitr, no gene assigned. Closed in the default model.
- ATP [cytosol] + H2O [cytosol] + pravastatin glucuronide [cytosol] -> ADP [cytosol] + H+ [cytosol] + Pi [cytosol] + pravastatin glucuronide [extracellular]. efflux of pravastatin glucuronide into bile, encoded by ABCC2 or ABCB11 or ABCG2. PMID 16714062, 17177112. Closed in the default model.
- pravastatin glucuronide [cytosol] -> pravastatin glucuronide [extracellular]. exit of pravastatin glucuronide into hepatic vein, no gene assigned. PMID 1680649, 11192473, 9804052, 16714062, 18563955. Closed in the default model.
- 2 H+ + 2 NADPH + 2 O2 + pravastatin -> H2O2 + 2 NADP+ + triol metabolite of pravastatin in the endoplasmic reticulum. formation of triol metabolite of pravastatin in hepatocytes (EC 1.14.13.-), encoded by CYP3A4. PMID 9929499, 1680649, 9804052, 11192474. Closed in the default model.
- H+ + NADPH + O2 + triol metabolite of pravastatin -> 2 H2O + NADP+ + 3-keto-5,6,-dihydroxy-pravastatin in the endoplasmic reticulum. oxidation of triol metabolite to 3-keto-5,6,-dihydroxy-pravastatin in hepatocytes (EC 1.14.13.-), encoded by CYP3A4. PMID 9929499, 1680649, 9804052, 11192474. Closed in the default model.
- 3-keto-5,6,-dihydroxy-pravastatin [endoplasmic reticulum] -> 3-keto-5,6,-dihydroxy-pravastatin [cytosol]. 56DHPVSitr, no gene assigned. Closed in the default model.
- ATP [cytosol] + H2O [cytosol] + 3-keto-5,6,-dihydroxy-pravastatin [cytosol] -> ADP [cytosol] + H+ [cytosol] + Pi [cytosol] + 3-keto-5,6,-dihydroxy-pravastatin [extracellular]. efflux of 3-keto-5,6,-dihydroxy-pravastatin into bile, encoded by ABCC2 or ABCB11 or ABCG2. PMID 16714062, 17177112. Closed in the default model.
- 3-keto-5,6,-dihydroxy-pravastatin [cytosol] -> 3-keto-5,6,-dihydroxy-pravastatin [extracellular]. exit of 3-keto-5,6,-dihydroxy-pravastatin into hepatic vein, no gene assigned. PMID 1680649, 11192473, 9804052, 16714062, 18563955. Closed in the default model.
- triol metabolite of pravastatin [endoplasmic reticulum] -> triol metabolite of pravastatin [cytosol]. TRIPVSitr, no gene assigned. Closed in the default model.
- ATP [cytosol] + H2O [cytosol] + triol metabolite of pravastatin [cytosol] -> ADP [cytosol] + H+ [cytosol] + Pi [cytosol] + triol metabolite of pravastatin [extracellular]. efflux of triol metabolite of pravastatin into bile, encoded by ABCC2 or ABCB11 or ABCG2. PMID 16714062, 17177112. Closed in the default model.
- triol metabolite of pravastatin [cytosol] -> triol metabolite of pravastatin [extracellular]. exit of triol metabolite of pravastatin into hepatic vein, no gene assigned. PMID 1680649, 11192473, 9804052, 16714062, 18563955. Closed in the default model.
- ATP [cytosol] + H2O [cytosol] + fluvastatin [cytosol] -> ADP [cytosol] + H+ [cytosol] + Pi [cytosol] + fluvastatin [extracellular]. efflux of fluvastatin into bile for excretion into faeces, no gene assigned. Closed in the default model.
- fluvastatin [cytosol] -> fluvastatin [extracellular]. efflux of fluvastatin from enterocytes into portal blood, no gene assigned. PMID 11368292. Closed in the default model.
- fluvastatin -> threo-isomer of fluvastain in the cytosol. threo isomer formation of fluvastatin, no gene assigned. PMID 8104114. Closed in the default model.
- threo-isomer of fluvastain [cytosol] -> threo-isomer of fluvastain [extracellular]. exit of threo-isomer of fluvastain into hepatic vein for excretion in urine, no gene assigned. PMID 8104114, 11368292. Closed in the default model.
- fluvastatin [cytosol] <-> fluvastatin [peroxisome]. FVSitx, no gene assigned.
- CoA + H2O + NAD+ + fluvastatin -> acetyl-CoA + H+ + H2O2 + NADH + deoxy-fluvastatin-dinor in the peroxisome. formation of deoxy-fluvastatin-dinor (EC 1.3.3.6, 4.2.1.17, 1.1.1.35, 2.3.1.16), encoded by ACAA1 or EHHADH or HSD17B4 or ACOX1. PMID 9804052, 8104114.
- deoxy-fluvastatin-dinor [cytosol] <-> deoxy-fluvastatin-dinor [peroxisome]. DEOXFVSitx, no gene assigned.
- ATP + CoA + fluvastatin -> AMP + PPi + fluvastatin-CoA form in the cytosol. FVSCOAhc, no gene assigned. Closed in the default model.
- fluvastatin-CoA form [cytosol] -> fluvastatin-CoA form [peroxisome]. FVSCOAitx, no gene assigned. Closed in the default model.
- 4 CoA + 2 H2O + 4 NAD+ + NADPH + 2 O2 + fluvastatin-CoA form -> 4 acetyl-CoA + 3 H+ + 2 H2O2 + 4 NADH + NADP+ + des-isoproylpropionic-acid-fluvastatin-CoA in the peroxisome. beta oxidation (4 cycles) & CYP oxidation of fluvastatin-CoA to des-isoproylpropionic-acid-fluvastatin-CoA in hepatocytes (EC 1.3.3.6, 4.2.1.17, 1.1.1.35, 2.3.1.16, 1.14.13.-), encoded by ACAA1 or EHHADH or HSD17B4 or CYP2C9 or ACOX1. PMID 9804052, 8104114. Closed in the default model.
- des-isoproylpropionic-acid-fluvastatin-CoA [peroxisome] -> des-isoproylpropionic-acid-fluvastatin-CoA [cytosol]. PROFVSCOAitx, no gene assigned. Closed in the default model.
- H2O + 2 SAM + des-isoproylpropionic-acid-fluvastatin-CoA -> CoA + 2 H+ + 2 SAH + des-isoproylpropionic-acid-fluvastatin in the cytosol. thioesterase/ hydrolase for release of des-isoproylpropionic-acid-fluvastatin in hepatocytes, no gene assigned. PMID 9804052, 8104114. Closed in the default model.
- des-isoproylpropionic-acid-fluvastatin [cytosol] -> des-isoproylpropionic-acid-fluvastatin [extracellular]. exit of des-isoproylpropionic-acid-fluvastatin into hepatic vein, no gene assigned. PMID 8104114, 11368292. Closed in the default model.
- fluvastatin [cytosol] -> fluvastatin [endoplasmic reticulum]. FVSitr, no gene assigned. Closed in the default model.
- H+ + NADPH + O2 + fluvastatin -> H2O + NADP+ + 5-hydroxy-fluvastatin in the endoplasmic reticulum. oxidation of fluvastatin to 5-hydroxy-fluvastatin in hepatocytes (EC 1.14.13.-, 1.14.14.1), encoded by CYP2D6 or CYP2C9 or CYP2C8 or CYP3A4. PMID 10064574, 11368292, 8104114, 9804052. Closed in the default model.
- UDP-glucuronate + 5-hydroxy-fluvastatin -> H+ + UDP + 5-hydroxy-fluvastatin-glucuronide in the endoplasmic reticulum. glucuronidation of 5-hydroxy-fluvastatin, no gene assigned. PMID 8104114. Closed in the default model.
- UDP-glucuronate + 5-hydroxy-fluvastatin -> H+ + UDP + 6-hydroxy-fluvastatin-glucuronide in the endoplasmic reticulum. glucuronidation of 6-hydroxy-fluvastatin, no gene assigned. PMID 8104114. Closed in the default model.
- 5-hydroxy-fluvastatin [endoplasmic reticulum] -> 5-hydroxy-fluvastatin [cytosol]. 5OHFVSitr, no gene assigned. Closed in the default model.
- ATP [cytosol] + H2O [cytosol] + 5-hydroxy-fluvastatin [cytosol] -> ADP [cytosol] + H+ [cytosol] + Pi [cytosol] + 5-hydroxy-fluvastatin [extracellular]. efflux of 5-hydroxy-fluvastatin into bile for excretion into faeces, no gene assigned. Closed in the default model.
- H+ + NADPH + O2 + fluvastatin -> H2O + NADP+ + 6-hydroxy-fluvastatin in the endoplasmic reticulum. oxidation of fluvastatin to 6-hydroxy-fluvastatin in hepatocytes (EC 1.14.13.-), encoded by CYP2C9. PMID 10064574, 11368292, 8104114, 9804052. Closed in the default model.
- 4 H+ + NADPH + O2 + 3 SAH + fluvastatin -> H2O2 + NADP+ + 3 SAM + N-desisopropyl-fluvastatin in the endoplasmic reticulum. oxidation of fluvastatin to N-desisopropyl-fluvastatin in hepatocytes (EC 1.14.13.-), encoded by CYP2C9. PMID 10064574, 11368292, 8104114, 9804052. Closed in the default model.
- UDP-glucuronate + fluvastatin -> H+ + UDP + fluvstatin-glucuronide in the endoplasmic reticulum. glucuronidation of fluvastatin, no gene assigned. PMID 15801541, 11950779, 8104114. Closed in the default model.
- fluvstatin-glucuronide -> glucuronate + trans-lactone-fluvastatin in the endoplasmic reticulum. spontaneous conversion of glucuronide to trans-lactone-fluvastatin in hepatocytes, no gene assigned. PMID 15801541, 11950779, 8104114. Closed in the default model.
- H2O + trans-lactone-fluvastatin -> fluvastatin in the endoplasmic reticulum. hydrolysis of lactone to fluvastatin in hepatocytes, no gene assigned. PMID 15801541, 11950779, 8104114. Closed in the default model.
- trans-lactone-fluvastatin [endoplasmic reticulum] -> trans-lactone-fluvastatin [cytosol]. TLACFVSitr, no gene assigned. Closed in the default model.
- trans-lactone-fluvastatin [cytosol] -> trans-lactone-fluvastatin [extracellular]. exit of trans-lactone-fluvastatin into hepatic vein for excretion in urine, no gene assigned. PMID 8104114, 11368292. Closed in the default model.
- H2O + atorvastatin-lactone -> H+ + atorvastatin-acid in the cytosol. conversion of lactone to acid form of atorvastatin in hepatocytes (EC 3.1.1.2), encoded by PON3. PMID 11038166, 14531725, 11950779. Closed in the default model.
- H+ [extracellular] + atorvastatin-acid [extracellular] <-> H+ [cytosol] + atorvastatin-acid [cytosol]. uptake of atorvastatin by enterocytes by MCT1, encoded by SLC16A1. PMID 10751037, 14695265, 9639576.
- ATP [cytosol] + H2O [cytosol] + atorvastatin-acid [cytosol] -> ADP [cytosol] + H+ [cytosol] + Pi [cytosol] + atorvastatin-acid [extracellular]. efflux of atorvastatin acid by P-gp from the enterocytes into lumen (EC 3.6.3.44), encoded by ABCB1. PMID 10751037, 15616150. Closed in the default model.
- atorvastatin-acid [extracellular] -> atorvastatin-acid [cytosol]. passive diffusion of atorvastatin into enterocytes, no gene assigned. PMID 21710988, 14531725. Closed in the default model.
- ATP + atorvastatin-acid -> AMP + PPi + atorvastatin-lactone in the cytosol. lactonization of atorvastatin in hepatocytes, no gene assigned. PMID 11038166, 14531725, 11950779. Closed in the default model.
- ATP [cytosol] + H2O [cytosol] + atorvastatin-lactone [cytosol] -> ADP [cytosol] + H+ [cytosol] + Pi [cytosol] + atorvastatin-lactone [extracellular]. efflux of atorvastatin lactone by P-gp from the enterocytes into lumen (EC 3.6.3.44), encoded by ABCB1. PMID 15616150. Closed in the default model.
- atorvastatin-lactone [extracellular] -> atorvastatin-lactone [cytosol]. passive diffusion of atorvastatin lactone into hepatocytes, no gene assigned. PMID 21710988, 14531725. Closed in the default model.
- atorvastatin-lactone [cytosol] <-> atorvastatin-lactone [endoplasmic reticulum]. ATVLACitr, no gene assigned.
- H+ + NADPH + O2 + atorvastatin-lactone -> H2O + NADP+ + 2-hydroxy-atorvastatin-lactone / ortho-hydroxy-atorvastatin lactone in the endoplasmic reticulum. oxidation of atorvastatin lactone to 2-hydroxy-atorvastatin-lactone in hepatocytes (EC 1.14.13.-, 1.14.14.1), encoded by CYP3A5 or CYP3A4. PMID 14531725, 9804052, 12036392, 15998357, 16388406, 18720283.
- UDP-glucuronate + 2-hydroxy-atorvastatin-lactone / ortho-hydroxy-atorvastatin lactone -> H+ + UDP + 2-hydroxy-atorvastatin-lactone-glucuronide in the endoplasmic reticulum. glucuronidation of 2-hydroxy-atorvastatin-lactone in hepatocytes (EC 2.4.1.17), encoded by UGT1A3 or UGT1A4. PMID 17470524, 16258024.
- 2-hydroxy-atorvastatin-lactone-glucuronide [endoplasmic reticulum] <-> 2-hydroxy-atorvastatin-lactone-glucuronide [cytosol]. 2HATVLACGLUCitr, no gene assigned.
- ATP [cytosol] + H2O [cytosol] + 2-hydroxy-atorvastatin-lactone-glucuronide [cytosol] -> ADP [cytosol] + H+ [cytosol] + Pi [cytosol] + 2-hydroxy-atorvastatin-lactone-glucuronide [extracellular]. efflux of 2-hydroxy-atorvastatin-lactone-glucuronide into bile, encoded by ABCC2 or ABCB1. PMID 17470524, 16258024.
- H+ + NADPH + O2 + atorvastatin-lactone -> H2O + NADP+ + 4-hydroxy-atorvastatin-lactone / para-hydroxy-atorvastatin lactone in the endoplasmic reticulum. oxidation of atorvastatin lactone to 4-hydroxy-atorvastatin-lactone in hepatocytes (EC 1.14.13.-, 1.14.14.1), encoded by CYP3A5 or CYP3A4. PMID 14531725, 9804052, 12036392, 15998357, 16388406, 18720283.
- 4-hydroxy-atorvastatin-lactone / para-hydroxy-atorvastatin lactone [endoplasmic reticulum] <-> 4-hydroxy-atorvastatin-lactone / para-hydroxy-atorvastatin lactone [cytosol]. 4HATVLACitr, no gene assigned.
- H2O + 4-hydroxy-atorvastatin-lactone / para-hydroxy-atorvastatin lactone -> H+ + 4-hydroxy-atorvastatin-acid / para-hydroxy-atorvastatin acid in the cytosol. conversion of 4-hydroxy-atorvastatin-lactone to its acid form in hepatocytes (EC 3.1.1.2), encoded by PON3. PMID 11038166, 14531725, 11950779. Closed in the default model.
- ATP [cytosol] + H2O [cytosol] + 4-hydroxy-atorvastatin-acid / para-hydroxy-atorvastatin acid [cytosol] -> ADP [cytosol] + H+ [cytosol] + Pi [cytosol] + 4-hydroxy-atorvastatin-acid / para-hydroxy-atorvastatin acid [extracellular]. efflux of 4-hydroxy-atorvastatin-acid into bile, encoded by ABCC2 or ABCB1. PMID 17470524, 16258024. Closed in the default model.
- 4-hydroxy-atorvastatin-acid / para-hydroxy-atorvastatin acid [cytosol] <-> 4-hydroxy-atorvastatin-acid / para-hydroxy-atorvastatin acid [extracellular]. efflux of 4-hydroxy-atorvastatin-acid into portal blood, no gene assigned. PMID 14531725, 9804052, 12036392, 18720283.
- ATP + 4-hydroxy-atorvastatin-acid / para-hydroxy-atorvastatin acid -> AMP + PPi + 4-hydroxy-atorvastatin-lactone / para-hydroxy-atorvastatin lactone in the cytosol. conversion of 4-hydroxy-atorvastatin-lactone to its acid form in hepatocytes, no gene assigned. PMID 11038166, 14531725, 11950779. Closed in the default model.
- ATP [cytosol] + H2O [cytosol] + 4-hydroxy-atorvastatin-lactone / para-hydroxy-atorvastatin lactone [cytosol] -> ADP [cytosol] + H+ [cytosol] + Pi [cytosol] + 4-hydroxy-atorvastatin-lactone / para-hydroxy-atorvastatin lactone [extracellular]. efflux of 4-hydroxy-atorvastatin-lactone into bile, encoded by ABCC2 or ABCB1. PMID 17470524, 16258024. Closed in the default model.
- 4-hydroxy-atorvastatin-lactone / para-hydroxy-atorvastatin lactone [cytosol] -> 4-hydroxy-atorvastatin-lactone / para-hydroxy-atorvastatin lactone [extracellular]. efflux of 4-hydroxy-atorvastatin-lactone into portal blood, no gene assigned. PMID 14531725, 9804052, 12036392, 18720283. Closed in the default model.
- UDP-glucuronate + atorvastatin-lactone -> H+ + UDP + atorvastatin-lactone-ether-glucuronide / G3 in the endoplasmic reticulum. glucuronidation of atorvastatin lactone to atorvastain lactone ether glucuronide (G3) in hepatocytes (EC 2.4.1.17), encoded by UGT2B7 or UGT1A1 or UGT1A8 or UGT1A3 or UGT1A4. PMID 17470524. Closed in the default model.
- H2O + atorvastatin-lactone-ether-glucuronide / G3 -> glucuronate + atorvastatin-lactone in the endoplasmic reticulum. spontaneous conversion of atorvastain lactone ether glucuronide (G3) to atorvastatin-lactone in hepatocytes, no gene assigned. PMID 17470524. Closed in the default model.
- atorvastatin-acid [cytosol] -> atorvastatin-acid [endoplasmic reticulum]. ATVACIDitr, no gene assigned. Closed in the default model.
- H+ + NADPH + O2 + atorvastatin-acid -> H2O + NADP+ + 2-hydroxy-atorvastatin-acid / ortho-hydroxy-atorvastatin acid in the endoplasmic reticulum. oxidation of atorvastatin acid to 2-hydroxy-atorvastatin-acid in hepatocytes (EC 1.14.13.-, 1.14.14.1), encoded by CYP3A5 or CYP2C8 or CYP3A4. PMID 14531725, 9804052, 12036392, 15998357, 16388406, 18720283. Closed in the default model.
- UDP-glucuronate + 2-hydroxy-atorvastatin-acid / ortho-hydroxy-atorvastatin acid -> UDP + 2-hydroxy-atorvastatin-acyl-glucuronide in the endoplasmic reticulum. glucuronidation of 2-hydroxy-atorvastatin-acid in hepatocytes (EC 2.4.1.17), encoded by UGT1A3 or UGT1A4. PMID 17470524, 16258024. Closed in the default model.
- 2-hydroxy-atorvastatin-acyl-glucuronide [endoplasmic reticulum] -> 2-hydroxy-atorvastatin-acyl-glucuronide [cytosol]. 2HATVACIDGLUCitr, no gene assigned. Closed in the default model.
- ATP [cytosol] + H2O [cytosol] + 2-hydroxy-atorvastatin-acyl-glucuronide [cytosol] -> ADP [cytosol] + H+ [cytosol] + Pi [cytosol] + 2-hydroxy-atorvastatin-acyl-glucuronide [extracellular]. efflux of 2-hydroxy-atorvastatin-acyl-glucuronide into bile, encoded by ABCC2 or ABCB1. PMID 17470524, 16258024. Closed in the default model.
- 2-hydroxy-atorvastatin-acid / ortho-hydroxy-atorvastatin acid [endoplasmic reticulum] -> 2-hydroxy-atorvastatin-acid / ortho-hydroxy-atorvastatin acid [cytosol]. 2HATVACIDitr, no gene assigned. Closed in the default model.
- ATP + 2-hydroxy-atorvastatin-acid / ortho-hydroxy-atorvastatin acid -> AMP + PPi + 2-hydroxy-atorvastatin-lactone / ortho-hydroxy-atorvastatin lactone in the cytosol. conversion of 2-hydroxy-atorvastatin-acid to its lactone form in hepatocytes, no gene assigned. PMID 11038166, 14531725, 11950779. Closed in the default model.
- H2O + 2-hydroxy-atorvastatin-lactone / ortho-hydroxy-atorvastatin lactone -> H+ + 2-hydroxy-atorvastatin-acid / ortho-hydroxy-atorvastatin acid in the cytosol. conversion of 2-hydroxy-atorvastatin-lactone to its acid form in hepatocytes (EC 3.1.1.2), encoded by PON3. PMID 11038166, 14531725, 11950779. Closed in the default model.
- ATP [cytosol] + H2O [cytosol] + 2-hydroxy-atorvastatin-acid / ortho-hydroxy-atorvastatin acid [cytosol] -> ADP [cytosol] + H+ [cytosol] + Pi [cytosol] + 2-hydroxy-atorvastatin-acid / ortho-hydroxy-atorvastatin acid [extracellular]. efflux of 2-hydroxy-atorvastatin-acid into bile, encoded by ABCC2 or ABCB1. PMID 17470524, 16258024. Closed in the default model.
- 2-hydroxy-atorvastatin-acid / ortho-hydroxy-atorvastatin acid [cytosol] <-> 2-hydroxy-atorvastatin-acid / ortho-hydroxy-atorvastatin acid [extracellular]. efflux of 2-hydroxy-atorvastatin-acid into portal blood, no gene assigned. PMID 14531725, 9804052, 12036392, 18720283.
- ATP [cytosol] + H2O [cytosol] + 2-hydroxy-atorvastatin-lactone / ortho-hydroxy-atorvastatin lactone [cytosol] -> ADP [cytosol] + H+ [cytosol] + Pi [cytosol] + 2-hydroxy-atorvastatin-lactone / ortho-hydroxy-atorvastatin lactone [extracellular]. efflux of 2-hydroxy-atorvastatin-lactone into bile, encoded by ABCC2 or ABCB1. PMID 17470524, 16258024. Closed in the default model.
- 2-hydroxy-atorvastatin-lactone / ortho-hydroxy-atorvastatin lactone [cytosol] <-> 2-hydroxy-atorvastatin-lactone / ortho-hydroxy-atorvastatin lactone [extracellular]. efflux of 2-hydroxy-atorvastatin-lactone into portal blood, no gene assigned. PMID 14531725, 9804052, 12036392, 18720283.
- H+ + NADPH + O2 + atorvastatin-acid -> H2O + NADP+ + 4-hydroxy-atorvastatin-acid / para-hydroxy-atorvastatin acid in the endoplasmic reticulum. oxidation of atorvastatin acid to 4-hydroxy-atorvastatin-acid in hepatocytes (EC 1.14.13.-, 1.14.14.1), encoded by CYP3A5 or CYP2C8 or CYP3A4. PMID 14531725, 9804052, 12036392, 15998357, 16388406, 18720283. Closed in the default model.
- 4-hydroxy-atorvastatin-acid / para-hydroxy-atorvastatin acid [endoplasmic reticulum] -> 4-hydroxy-atorvastatin-acid / para-hydroxy-atorvastatin acid [cytosol]. 4HATVACIDitr, no gene assigned. Closed in the default model.
- UDP-glucuronate + atorvastatin-acid -> UDP + atorvastatin-acyl-glucuronide / G2 in the endoplasmic reticulum. glucuronidation of atorvastatin to atorvastatin acyl glucuronide (G2) in hepatocytes (EC 2.4.1.17), encoded by UGT2B7 or UGT1A1 or UGT1A8 or UGT1A3 or UGT1A4. PMID 17470524. Closed in the default model.
- atorvastatin-acyl-glucuronide / G2 -> glucuronate + atorvastatin-lactone in the endoplasmic reticulum. spontaneous conversion of glucuronide (G2) to lactone form of atorvastatin, no gene assigned. PMID 17470524. Closed in the default model.
- 2 UDP-glucuronate + atorvastatin-acid -> 2 H+ + 2 UDP + atorvastatin-ether-glucuronide -G1 in the endoplasmic reticulum. glucuronidation of atorvastatin to atorvastatin ether glucuronide (G1) in hepatocytes (EC 2.4.1.17), encoded by UGT1A9 or UGT1A3 or UGT1A4. PMID 17470524. Closed in the default model.
- 2 H2O + atorvastatin-ether-glucuronide -G1 -> 2 glucuronate + atorvastatin-acid in the endoplasmic reticulum. spontaneous conversion of atorvastatin ether glucuronide (G1) to atorvastatin-acid, no gene assigned. PMID 17470524. Closed in the default model.
- rosuvastatin [cytosol] -> rosuvastatin [extracellular]. exit of rosuvastatin into hepatic vein, no gene assigned. PMID 11256847, 14693307. Closed in the default model.
- rosuvastatin [cytosol] -> rosuvastatin [endoplasmic reticulum]. RSVitr, no gene assigned. Closed in the default model.
- H+ + NADPH + O2 + 2 SAH + rosuvastatin -> H2O2 + NADP+ + 2 SAM + N-desmethyl-rosuvastatin in the endoplasmic reticulum. demethylation of rosuvastatin in hepatocytes (EC 1.14.13.-), encoded by CYP2C9 or CYP2C19. PMID 14693307, 11256847, 22108655. Closed in the default model.
- 2 UDP-glucuronate + rosuvastatin -> 2 UDP + rosuvastatin-glucuronide in the endoplasmic reticulum. glucuronidation of rosuvastatin in hepatocytes, no gene assigned. PMID 14693307, 11256847, 22108655.
- rosuvastatin-glucuronide -> 2 glucuronate + rosuvastatin-5S-lactone in the endoplasmic reticulum. spontaneous conversion to rosuvastatin-5S-lactone in hepatocytes, no gene assigned. PMID 14693307, 11256847, 22108655, 11950779, 15801541. Closed in the default model.
- 2 H2O + rosuvastatin-glucuronide -> 2 glucuronate + 2 H+ + rosuvastatin in the endoplasmic reticulum. beta-glucuronidase of rosuvastatin-glucuronide in hepatocytes, no gene assigned. PMID 14693307, 11256847, 22108655, 11950779, 15801541.
- ATP [cytosol] + H2O [cytosol] + thiomethyl-sulphoxide-acetaminophen-glucuronide [cytosol] -> ADP [cytosol] + H+ [cytosol] + Pi [cytosol] + thiomethyl-sulphoxide-acetaminophen-glucuronide [extracellular]. efflux of thiomethyl-sulphoxide-acetaminophen-glucuronide into hepatic vein, no gene assigned. PMID 1026559, 11215692. Closed in the default model.
- 3-alpha-iso-pravastatin [endoplasmic reticulum] -> 3-alpha-iso-pravastatin [cytosol]. 3ISPVSitr, no gene assigned. Closed in the default model.
- 3-hydroxy-acetaminophen [cytosol] -> 3-hydroxy-acetaminophen [endoplasmic reticulum]. 3OHACMPitr, no gene assigned. Closed in the default model.
- 5-hydroxy-fluvastatin-glucuronide [cytosol] -> 5-hydroxy-fluvastatin-glucuronide [endoplasmic reticulum]. 5OHFVSGLUitr, no gene assigned. Closed in the default model.
- 6'-beta-carboxy-simvastatin-lactone form [cytosol] -> 6'-beta-carboxy-simvastatin-lactone form [endoplasmic reticulum]. 6CSMVitr, no gene assigned. Closed in the default model.
- 6'-beta-hydroxy-methyl-simvastatin-lactone form [cytosol] -> 6'-beta-hydroxy-methyl-simvastatin-lactone form [endoplasmic reticulum]. 6HMSMVitr, no gene assigned. Closed in the default model.
- 6-hydroxy-fluvastatin [cytosol] -> 6-hydroxy-fluvastatin [endoplasmic reticulum]. 6OHFVSitr, no gene assigned. Closed in the default model.
- 6-hydroxy-fluvastatin-glucuronide [cytosol] -> 6-hydroxy-fluvastatin-glucuronide [endoplasmic reticulum]. 6OHFVSGLUitr, no gene assigned. Closed in the default model.
- AM1Ac (cyclosporine) [cytosol] -> AM1Ac (cyclosporine) [endoplasmic reticulum]. AM1ACCSitr, no gene assigned. Closed in the default model.
- AM1c-glucuronide (cyclosporine) [cytosol] -> AM1c-glucuronide (cyclosporine) [endoplasmic reticulum]. AM1CGLCitr, no gene assigned. Closed in the default model.
- S-carboxy ibuprofen glucuronide [cytosol] -> S-carboxy ibuprofen glucuronide [endoplasmic reticulum]. CARIBUPGLU_Sitr, no gene assigned. Closed in the default model.
- cerivastatin-M31 [cytosol] -> cerivastatin-M31 [endoplasmic reticulum]. CRVSM31itr, no gene assigned. Closed in the default model.
- N-desisopropyl-fluvastatin [cytosol] -> N-desisopropyl-fluvastatin [endoplasmic reticulum]. DESFVSitr, no gene assigned. Closed in the default model.
- 31-O-Desmethyl,19-Hydroxy,37, 39-Epoxy-tacrolimus [cytosol] -> 31-O-Desmethyl,19-Hydroxy,37, 39-Epoxy-tacrolimus [endoplasmic reticulum]. EPOXTACitr, no gene assigned. Closed in the default model.
- des-isopropyl-dihydro-fluvastatin-tetranor [cytosol] -> des-isopropyl-dihydro-fluvastatin-tetranor [endoplasmic reticulum]. FVSTETitr, no gene assigned. Closed in the default model.
- UDP-glucuronate + des-isopropyl-dihydro-fluvastatin-tetranor -> H+ + UDP + des-isopropyl-dihydro-fluvastatin-tetranor-glucuronide in the endoplasmic reticulum. glucuronidation of des-isopropyl-dihydro-fluvastatin-tetranor, no gene assigned. PMID 8104114. Closed in the default model.
- des-isopropyl-dihydro-fluvastatin-tetranor-glucuronide [cytosol] -> des-isopropyl-dihydro-fluvastatin-tetranor-glucuronide [endoplasmic reticulum]. FVSTETGLUitr, no gene assigned. Closed in the default model.
- glucuronide-conjugate of 3-methoxy-acetaminophen [cytosol] -> glucuronide-conjugate of 3-methoxy-acetaminophen [endoplasmic reticulum]. GLC3MEACPitr, no gene assigned. Closed in the default model.
- glucuronide-thiomethyl-acetaminophen conjugate [cytosol] -> glucuronide-thiomethyl-acetaminophen conjugate [endoplasmic reticulum]. GTACMPitr, no gene assigned. Closed in the default model.
- Losartan-N1-glucuronide [cytosol] -> Losartan-N1-glucuronide [endoplasmic reticulum]. LSTN1GLUCitr, no gene assigned. Closed in the default model.
- Losartan-M1 [cytosol] -> Losartan-M1 [endoplasmic reticulum]. LSTNM1itr, no gene assigned. Closed in the default model.
- Losartan-M2 [cytosol] -> Losartan-M2 [endoplasmic reticulum]. LSTNM2itr, no gene assigned. Closed in the default model.
- Losartan-M4 (glucuronide derivative) [cytosol] -> Losartan-M4 (glucuronide derivative) [endoplasmic reticulum]. LSTNM4itr, no gene assigned. Closed in the default model.
- Losartan-M5 [cytosol] -> Losartan-M5 [endoplasmic reticulum]. LSTNM5itr, no gene assigned. Closed in the default model.
- N-desmethyl-rosuvastatin [cytosol] -> N-desmethyl-rosuvastatin [endoplasmic reticulum]. NDERSVitr, no gene assigned. Closed in the default model.
- pitavastatin-M3 [cytosol] -> pitavastatin-M3 [endoplasmic reticulum]. PTVSTM3itr, no gene assigned. Closed in the default model.
- rosuvastatin-5S-lactone [cytosol] -> rosuvastatin-5S-lactone [endoplasmic reticulum]. RSVLACitr, no gene assigned. Closed in the default model.
- Torasemide-M3 [cytosol] -> Torasemide-M3 [endoplasmic reticulum]. TMDM3itr, no gene assigned. Closed in the default model.
- Torasemide-M5 [cytosol] -> Torasemide-M5 [endoplasmic reticulum]. TMDM5itr, no gene assigned. Closed in the default model.
- thiomethyl-sulphoxide-acetaminophen-glucuronide [cytosol] -> thiomethyl-sulphoxide-acetaminophen-glucuronide [endoplasmic reticulum]. TSACMGLUCitr, no gene assigned. Closed in the default model.
- H2O2 [endoplasmic reticulum] -> H2O2 [cytosol]. H2O2itr, no gene assigned. Closed in the default model.
- H2O + NAD+ + UDP-glucuronate -> CO2 + NADH + udp-ribose in the cytosol. UDPRIBc, no gene assigned. Closed in the default model.
- PAPS [endoplasmic reticulum] -> PAPS [cytosol]. PAPSitr, no gene assigned. Closed in the default model.
- PAPS + acetaminophen/paracetamol -> H+ + PAP + sulphate-conjugate-acetaminophen in the cytosol. sulphation of acetaminophen in hepatocytes (EC 2.8.2.1), encoded by SULT1A1. PMID 2088871, 11535246, 9194521, 11215692.
- ATP [cytosol] + H2O [cytosol] + sulphate-conjugate-acetaminophen [cytosol] -> ADP [cytosol] + H+ [cytosol] + Pi [cytosol] + sulphate-conjugate-acetaminophen [extracellular]. efflux of acetaminophen-sulphate into hepatic vein, encoded by ABCC3 or ABCC4. PMID 17640958.
- PAPS + cyclosporine -> H+ + PAP + cyclosporine-sulphate in the cytosol. conjugation of cyclosporine with sulphate for excretion in hepatocytes, no gene assigned. PMID 8361996. Closed in the default model.
- ATP [cytosol] + H2O [cytosol] + cyclosporine-sulphate [cytosol] -> ADP [cytosol] + H+ [cytosol] + Pi [cytosol] + cyclosporine-sulphate [extracellular]. efflux of cyclosporine-sulphate into bile, no gene assigned. PMID 8361996, 8595701, 3276417, 1788988. Closed in the default model.